Metabolic pathways - Fontisubflavum oceani (part 4 of 7)
KEGG pathway rhoc01100
Organism: Fontisubflavum oceani (Prokaryotes > Bacteria > Alphaproteobacteria > Fontisubflavum)
The steps and any description are KEGG's general ones. This genome's genes are matched to them by orthology.

Betaine degradation, bacteria, betaine => pyruvate (module M00975, partly present):
2. N,N-Dimethylglycine <=> Sarcosine. N,N-Dimethylglycine + Tetrahydrofolate + Electron-transferring flavoprotein <=> Sarcosine + 5,10-Methylenetetrahydrofolate + Reduced electron-transferring flavoprotein (R01565, EC 1.5.8.4). Catalysed by dimethylglycine dehydrogenase: QTA57_01540, QTA57_12440, QTA57_14800, QTA57_17780.
3. Sarcosine <=> Glycine. Sarcosine + H2O + Oxygen <=> Glycine + Formaldehyde + Hydrogen peroxide (R00610, EC 1.5.3.1). Catalysed by sarcosine oxidase, subunit alpha: QTA57_13915; sarcosine oxidase, subunit beta: QTA57_13930; sarcosine oxidase, subunit delta: QTA57_13920; sarcosine oxidase, subunit gamma: QTA57_13910. Alternatively: Sarcosine + Tetrahydrofolate + Oxygen <=> Glycine + 5,10-Methylenetetrahydrofolate + Hydrogen peroxide (R12967, EC 1.5.3.24). Catalysed by sarcosine oxidase, subunit alpha: QTA57_13915; sarcosine oxidase, subunit beta: QTA57_13930; sarcosine oxidase, subunit delta: QTA57_13920; sarcosine oxidase, subunit gamma: QTA57_13910.
4. Glycine <=> L-Serine. 5,10-Methylenetetrahydrofolate + Glycine + H2O <=> Tetrahydrofolate + L-Serine (R00945, EC 2.1.2.1). Catalysed by glycine hydroxymethyltransferase: glyA (QTA57_10260).
5. L-Serine <=> Pyruvate. L-Serine <=> Pyruvate + Ammonia (R00220, EC 4.3.1.17, 4.3.1.19). Catalysed by L-serine dehydratase: QTA57_04360; threonine dehydratase: QTA57_00350, ilvA (QTA57_04650), QTA57_11750, QTA57_17115.

Tyrosine degradation, tyrosine => homogentisate (module M00044, partly present):
1. L-Tyrosine <=> 3-(4-Hydroxyphenyl)pyruvate. L-Tyrosine + 2-Oxoglutarate <=> 3-(4-Hydroxyphenyl)pyruvate + L-Glutamate (R00734, EC 2.6.1.1, 2.6.1.57, 2.6.1.9). Catalysed by aspartate aminotransferase: QTA57_16490; histidinol-phosphate aminotransferase: hisC; aromatic-amino-acid transaminase: QTA57_06605.
2. 3-(4-Hydroxyphenyl)pyruvate <=> Homogentisate. 3-(4-Hydroxyphenyl)pyruvate + Oxygen <=> Homogentisate + CO2 (R02521, EC 1.13.11.27). Catalysed by 4-hydroxyphenylpyruvate dioxygenase: hppD (QTA57_00895).
3. Homogentisate <=> 4-Maleylacetoacetate. Homogentisate + Oxygen <=> 4-Maleylacetoacetate (R02519, EC 1.13.11.5). Catalysed by homogentisate 1,2-dioxygenase: hmgA (QTA57_03925).
4. 4-Maleylacetoacetate <=> 4-Fumarylacetoacetate (R03181, EC 5.2.1.2). Catalysed by maleylacetoacetate isomerase: maiA (QTA57_02630).
5. 4-Fumarylacetoacetate <=> Acetoacetate + Fumarate. Reaction R01364. No gene is listed for this step.

Ketone body biosynthesis, acetyl-CoA => acetoacetate/3-hydroxybutyrate/acetone (module M00088, partly present):
1. Acetyl-CoA <=> Acetoacetyl-CoA. Reaction R00238 (QTA57_00585, QTA57_00605, QTA57_04095, QTA57_06795), as in step 1 of module M00373.
2. Acetoacetyl-CoA + Acetyl-CoA <=> (S)-3-Hydroxy-3-methylglutaryl-CoA. (S)-3-Hydroxy-3-methylglutaryl-CoA + CoA <=> Acetyl-CoA + H2O + Acetoacetyl-CoA (R01978, EC 2.3.3.10). Catalysed by hydroxymethylglutaryl-CoA synthase: QTA57_00610.
3. (S)-3-Hydroxy-3-methylglutaryl-CoA <=> Acetoacetate + Acetyl-CoA. Reaction R01360 (QTA57_00270), as in step 8 of module M00036.
4. Acetoacetate <=> (R)-3-Hydroxybutanoate. (R)-3-Hydroxybutanoate + NAD+ <=> Acetoacetate + NADH + H+ (R01361, EC 1.1.1.30). Catalysed by 3-hydroxybutyrate dehydrogenase: QTA57_03610.
5. From the product of step 3: Acetoacetate <=> Acetone. Reaction R01366. No gene is listed for this step.

GABA (gamma-Aminobutyrate) shunt (module M00027, partly present):
1. L-Glutamate <=> 4-Aminobutanoate. Reaction R00261. No gene is listed for this step.
2. 4-Aminobutanoate <=> Succinate semialdehyde. 4-Aminobutanoate + Pyruvate <=> Succinate semialdehyde + L-Alanine (R10178, EC 2.6.1.96). Catalysed by 4-aminobutyrate---pyruvate transaminase: QTA57_09615.
3. Succinate semialdehyde <=> Succinate. Succinate semialdehyde + NAD+ + H2O <=> Succinate + NADH + H+ (R00713, EC 1.2.1.16). Catalysed by succinate-semialdehyde dehydrogenase / glutarate-semialdehyde dehydrogenase: QTA57_02805, QTA57_15280. Alternatively: Succinate semialdehyde + NADP+ + H2O <=> Succinate + NADPH + H+ (R00714, EC 1.2.1.16, 1.2.1.79). Catalysed by succinate-semialdehyde dehydrogenase / glutarate-semialdehyde dehydrogenase: QTA57_02805, QTA57_15280.

Pyrimidine ribonucleotide biosynthesis, UMP => UDP/UTP,CDP/CTP (module M00052, partly present):
1. UMP <=> UDP. ATP + UMP <=> ADP + UDP (R00158, EC 2.7.4.22). Catalysed by uridylate kinase: pyrH (QTA57_14695).
2. UDP <=> UTP. ATP + UDP <=> ADP + UTP (R00156, EC 2.7.4.6). Catalysed by nucleoside-diphosphate kinase: ndk.
3. UTP <=> CTP. Reaction R00571 or R00573. No gene is listed for this step.
4. CTP <=> CDP. ATP + CDP <=> ADP + CTP (R00570, EC 2.7.4.6). Catalysed by nucleoside-diphosphate kinase: ndk.

CMP-KDO biosynthesis, ribulose-5P => CMP-KDO (module M00063, partly present):
1. D-Ribulose 5-phosphate <=> D-Arabinose 5-phosphate. D-Arabinose 5-phosphate <=> D-Ribulose 5-phosphate (R01530, EC 5.3.1.13). Catalysed by arabinose-5-phosphate isomerase: QTA57_04640.
2. D-Arabinose 5-phosphate <=> 3-Deoxy-D-manno-octulosonate 8-phosphate. 3-Deoxy-D-manno-octulosonate 8-phosphate + Orthophosphate <=> Phosphoenolpyruvate + D-Arabinose 5-phosphate + H2O (R03254, EC 2.5.1.55). Catalysed by 2-dehydro-3-deoxyphosphooctonate aldolase (KDO 8-P synthase): kdsA (QTA57_07765).
3. 3-Deoxy-D-manno-octulosonate 8-phosphate <=> 3-Deoxy-D-manno-octulosonate. Reaction R03350. No gene is listed for this step.
4. 3-Deoxy-D-manno-octulosonate <=> CMP-3-deoxy-D-manno-octulosonate. CTP + 3-Deoxy-D-manno-octulosonate <=> Diphosphate + CMP-3-deoxy-D-manno-octulosonate (R03351, EC 2.7.7.38). Catalysed by 3-deoxy-manno-octulosonate cytidylyltransferase (CMP-KDO synthetase): QTA57_04970.

C1-unit interconversion, prokaryotes (module M00140, partly present):
1. Tetrahydrofolate <=> 5,10-Methylenetetrahydrofolate. Reaction R00945 (glyA), as in step 4 of module M00975.
2. 5,10-Methylenetetrahydrofolate <=> 5,10-Methenyltetrahydrofolate. 5,10-Methylenetetrahydrofolate + NADP+ <=> 5,10-Methenyltetrahydrofolate + NADPH (R01220, EC 1.5.1.5). Catalysed by methylenetetrahydrofolate dehydrogenase (NADP+) / methenyltetrahydrofolate cyclohydrolase: folD (QTA57_01305).
3. 5,10-Methenyltetrahydrofolate <=> 10-Formyltetrahydrofolate. 5,10-Methenyltetrahydrofolate + H2O <=> 10-Formyltetrahydrofolate + H+ (R01655, EC 3.5.4.9). Catalysed by methylenetetrahydrofolate dehydrogenase (NADP+) / methenyltetrahydrofolate cyclohydrolase: folD.
4. 10-Formyltetrahydrofolate <=> Tetrahydrofolate. Reaction R00943. No gene is listed for this step.

Histidine degradation, histidine => N-formiminoglutamate => glutamate (module M00045, partly present):
1. L-Histidine <=> Urocanate. L-Histidine <=> Urocanate + Ammonia (R01168, EC 4.3.1.3). Catalysed by histidine ammonia-lyase: hutH (QTA57_10655).
2. Urocanate <=> 4-Imidazolone-5-propanoate. Reaction R02914. No gene is listed for this step.
3. 4-Imidazolone-5-propanoate <=> N-Formimino-L-glutamate. 4-Imidazolone-5-propanoate + H2O <=> N-Formimino-L-glutamate (R02288, EC 3.5.2.7). Catalysed by imidazolonepropionase: hutI (QTA57_10660).
4. N-Formimino-L-glutamate <=> N-Formyl-L-glutamate. N-Formimino-L-glutamate + H2O <=> N-Formyl-L-glutamate + Ammonia (R02286, EC 3.5.3.13). Catalysed by formimidoylglutamate deiminase: QTA57_10665.
5. N-Formyl-L-glutamate <=> L-Glutamate. Reaction R00525. No gene is listed for this step.

Isoleucine biosynthesis, pyruvate => 2-oxobutanoate (module M00535, partly present):
1. Pyruvate <=> (R)-2-Methylmalate. Reaction R07399. No gene is listed for this step.
2. (R)-2-Methylmalate <=> 2-Methylmaleate. (R)-2-Methylmalate <=> 2-Methylmaleate + H2O (R03896, EC 4.2.1.35). Catalysed by 3-isopropylmalate/(R)-2-methylmalate dehydratase large subunit: leuC; 3-isopropylmalate/(R)-2-methylmalate dehydratase small subunit: leuD.
3. 2-Methylmaleate <=> D-erythro-3-Methylmalate. 2-Methylmaleate + H2O <=> D-erythro-3-Methylmalate (R03898, EC 4.2.1.35). Catalysed by 3-isopropylmalate/(R)-2-methylmalate dehydratase large subunit: leuC; 3-isopropylmalate/(R)-2-methylmalate dehydratase small subunit: leuD.
4. D-erythro-3-Methylmalate <=> 2-Oxobutanoate. 2-Oxobutanoate + CO2 + NADH + H+ <=> D-erythro-3-Methylmalate + NAD+ (R00994, EC 1.1.1.85). Catalysed by 3-isopropylmalate dehydrogenase: leuB.

Glycine cleavage system (module M00621, partly present):
1. Glycine + Lipoylprotein <=> [Protein]-S8-aminomethyldihydrolipoyllysine + CO2 (R03425, EC 1.4.4.2). Catalysed by glycine cleavage system P protein (glycine dehydrogenase) subunit 1: gcvPA (QTA57_15390); glycine cleavage system P protein (glycine dehydrogenase) subunit 2: QTA57_15385.
2. [Protein]-S8-aminomethyldihydrolipoyllysine + Tetrahydrofolate <=> Dihydrolipoylprotein + 5,10-Methylenetetrahydrofolate + Ammonia. Reaction R04125. No gene is listed for this step.
3. Dihydrolipoylprotein <=> Lipoylprotein. Dihydrolipoylprotein + NAD+ <=> Lipoylprotein + NADH + H+ (R03815, EC 1.8.1.4). Catalysed by dihydrolipoyl dehydrogenase: lpdA.
4. From the substrate of step 2: Glycine + Tetrahydrofolate <=> Ammonia + 5,10-Methylenetetrahydrofolate. Glycine + Tetrahydrofolate + NAD+ <=> 5,10-Methylenetetrahydrofolate + Ammonia + CO2 + NADH + H+ (R01221, EC 1.4.1.27). Catalysed by glycine cleavage system P protein (glycine dehydrogenase) subunit 1: gcvPA; glycine cleavage system P protein (glycine dehydrogenase) subunit 2: QTA57_15385; dihydrolipoyl dehydrogenase: lpdA; glycine cleavage system H protein: gcvH (QTA57_07885).

UDP-MurNAc biosynthesis, anhMurNAc => UDP-MurNAc (module M00996, partly present):
1. 1,6-Anhydro-N-acetyl-beta-muramate <=> N-Acetylmuramic acid 6-phosphate. ATP + 1,6-Anhydro-N-acetyl-beta-muramate + H2O <=> ADP + N-Acetylmuramic acid 6-phosphate (R12755, EC 2.7.1.170). Catalysed by anhydro-N-acetylmuramic acid kinase: QTA57_12335.
2. N-Acetylmuramic acid 6-phosphate <=> N-Acetylmuramate. Reaction R11785. No gene is listed for this step.
3. N-Acetylmuramate <=> N-Acetylmuramic acid alpha-1-phosphate. N-Acetylmuramate + ATP <=> N-Acetylmuramic acid alpha-1-phosphate + ADP (R11024, EC 2.7.1.221). Catalysed by N-acetylmuramate 1-kinase: QTA57_05820.
4. N-Acetylmuramic acid alpha-1-phosphate <=> UDP-N-acetylmuramate. N-Acetylmuramic acid alpha-1-phosphate + UTP <=> UDP-N-acetylmuramate + Diphosphate (R11025, EC 2.7.7.99). Catalysed by N-acetyl-alpha-D-muramate 1-phosphate uridylyltransferase: QTA57_05830.

Serine biosynthesis, glycerate-3P => serine (module M00020, partly present):
1. 3-Phospho-D-glycerate <=> 3-Phosphonooxypyruvate. Reaction R01513. No gene is listed for this step.
2. 3-Phosphonooxypyruvate <=> O-Phospho-L-serine. O-Phospho-L-serine + 2-Oxoglutarate <=> 3-Phosphonooxypyruvate + L-Glutamate (R04173, EC 2.6.1.52). Catalysed by phosphoserine aminotransferase: QTA57_05195.
3. O-Phospho-L-serine <=> L-Serine. O-Phospho-L-serine + H2O <=> L-Serine + Orthophosphate (R00582, EC 3.1.3.3). Catalysed by phosphoserine phosphatase: serB (QTA57_05085).

Methionine degradation (module M00035, partly present):
1. L-Methionine <=> S-Adenosyl-L-methionine. Orthophosphate + Diphosphate + S-Adenosyl-L-methionine <=> ATP + L-Methionine + H2O (R00177, EC 2.5.1.6). Catalysed by S-adenosylmethionine synthetase: metK (QTA57_02300).
2. S-Adenosyl-L-methionine <=> S-Adenosyl-L-homocysteine. Reaction R04858. No gene is listed for this step.
3. S-Adenosyl-L-homocysteine <=> L-Homocysteine. S-Adenosyl-L-homocysteine + H2O <=> Adenosine + L-Homocysteine (R00192, EC 3.13.2.1). Catalysed by adenosylhomocysteinase: ahcY (QTA57_05750).
4. L-Serine + L-Homocysteine <=> L-Cystathionine. Reaction R01290. No gene is listed for this step.

Glutathione biosynthesis, glutamate => glutathione (module M00118, partly present):
1. L-Glutamate <=> gamma-L-Glutamyl-L-cysteine. ATP + L-Glutamate + L-Cysteine <=> ADP + Orthophosphate + gamma-L-Glutamyl-L-cysteine (R00894, EC 6.3.2.2). Catalysed by glutamate---cysteine ligase / carboxylate-amine ligase: QTA57_12600.
2. gamma-L-Glutamyl-L-cysteine <=> Glutathione. ATP + gamma-L-Glutamyl-L-cysteine + Glycine <=> ADP + Orthophosphate + Glutathione (R00497, EC 6.3.2.3). Catalysed by glutathione synthase: gshB (QTA57_01650).

Further reactions:
  trans-Hexadec-2-enoyl-CoA <=> (S)-3-Hydroxyhexadecanoyl-CoA. (S)-3-Hydroxyhexadecanoyl-CoA <=> trans-Hexadec-2-enoyl-CoA + H2O (R04738, EC 4.2.1.17). Catalysed by 3-hydroxyacyl-CoA dehydrogenase / enoyl-CoA hydratase / 3-hydroxybutyryl-CoA epimerase: QTA57_00590.
  (S)-3-Hydroxyhexadecanoyl-CoA <=> 3-Oxopalmitoyl-CoA. (S)-3-Hydroxyhexadecanoyl-CoA + NAD+ <=> 3-Oxopalmitoyl-CoA + NADH + H+ (R04737, EC 1.1.1.35). Catalysed by 3-hydroxyacyl-CoA dehydrogenase / enoyl-CoA hydratase / 3-hydroxybutyryl-CoA epimerase: QTA57_00590; 3-hydroxyacyl-CoA dehydrogenase: QTA57_10040.
  trans-Tetradec-2-enoyl-CoA <=> (S)-3-Hydroxytetradecanoyl-CoA. (S)-3-Hydroxytetradecanoyl-CoA <=> trans-Tetradec-2-enoyl-CoA + H2O (R04740, EC 4.2.1.17). Catalysed by 3-hydroxyacyl-CoA dehydrogenase / enoyl-CoA hydratase / 3-hydroxybutyryl-CoA epimerase: QTA57_00590.
  (S)-3-Hydroxytetradecanoyl-CoA <=> 3-Oxotetradecanoyl-CoA. (S)-3-Hydroxytetradecanoyl-CoA + NAD+ <=> 3-Oxotetradecanoyl-CoA + NADH (R04739, EC 1.1.1.35). Catalysed by 3-hydroxyacyl-CoA dehydrogenase / enoyl-CoA hydratase / 3-hydroxybutyryl-CoA epimerase: QTA57_00590; 3-hydroxyacyl-CoA dehydrogenase: QTA57_10040.
  2-trans-Dodecenoyl-CoA <=> (S)-3-Hydroxydodecanoyl-CoA. (S)-3-Hydroxydodecanoyl-CoA <=> 2-trans-Dodecenoyl-CoA + H2O (R04170, EC 4.2.1.17). Catalysed by 3-hydroxyacyl-CoA dehydrogenase / enoyl-CoA hydratase / 3-hydroxybutyryl-CoA epimerase: QTA57_00590.
  (S)-3-Hydroxydodecanoyl-CoA <=> 3-Oxododecanoyl-CoA. (S)-3-Hydroxydodecanoyl-CoA + NAD+ <=> 3-Oxododecanoyl-CoA + NADH + H+ (R04741, EC 1.1.1.35). Catalysed by 3-hydroxyacyl-CoA dehydrogenase / enoyl-CoA hydratase / 3-hydroxybutyryl-CoA epimerase: QTA57_00590; 3-hydroxyacyl-CoA dehydrogenase: QTA57_10040.
  trans-Dec-2-enoyl-CoA <=> (S)-Hydroxydecanoyl-CoA. (S)-Hydroxydecanoyl-CoA <=> trans-Dec-2-enoyl-CoA + H2O (R04744, EC 4.2.1.17). Catalysed by 3-hydroxyacyl-CoA dehydrogenase / enoyl-CoA hydratase / 3-hydroxybutyryl-CoA epimerase: QTA57_00590.
  (S)-Hydroxydecanoyl-CoA <=> 3-Oxodecanoyl-CoA. (S)-Hydroxydecanoyl-CoA + NAD+ <=> 3-Oxodecanoyl-CoA + NADH + H+ (R04743, EC 1.1.1.35). Catalysed by 3-hydroxyacyl-CoA dehydrogenase: QTA57_10040.
  trans-Oct-2-enoyl-CoA <=> (S)-3-Hydroxyoctanoyl-CoA. (S)-3-Hydroxyoctanoyl-CoA <=> trans-Oct-2-enoyl-CoA + H2O (R04746, EC 4.2.1.17). Catalysed by 3-hydroxyacyl-CoA dehydrogenase / enoyl-CoA hydratase / 3-hydroxybutyryl-CoA epimerase: QTA57_00590.
  (S)-3-Hydroxyoctanoyl-CoA <=> 3-Oxooctanoyl-CoA. (S)-3-Hydroxyoctanoyl-CoA + NAD+ <=> 3-Oxooctanoyl-CoA + NADH + H+ (R04745, EC 1.1.1.35). Catalysed by 3-hydroxyacyl-CoA dehydrogenase / enoyl-CoA hydratase / 3-hydroxybutyryl-CoA epimerase: QTA57_00590; 3-hydroxyacyl-CoA dehydrogenase: QTA57_10040.
  trans-Hex-2-enoyl-CoA <=> (S)-Hydroxyhexanoyl-CoA. (S)-Hydroxyhexanoyl-CoA <=> trans-Hex-2-enoyl-CoA + H2O (R04749, EC 4.2.1.17). Catalysed by 3-hydroxyacyl-CoA dehydrogenase / enoyl-CoA hydratase / 3-hydroxybutyryl-CoA epimerase: QTA57_00590.
  (S)-Hydroxyhexanoyl-CoA <=> 3-Oxohexanoyl-CoA. (S)-Hydroxyhexanoyl-CoA + NAD+ <=> 3-Oxohexanoyl-CoA + NADH + H+ (R04748, EC 1.1.1.35). Catalysed by 3-hydroxyacyl-CoA dehydrogenase / enoyl-CoA hydratase / 3-hydroxybutyryl-CoA epimerase: QTA57_00590; 3-hydroxyacyl-CoA dehydrogenase: QTA57_10040.
  3-Oxohexanoyl-CoA <=> Butanoyl-CoA + Acetyl-CoA. Acetyl-CoA + Butanoyl-CoA <=> CoA + 3-Oxohexanoyl-CoA (R01177, EC 2.3.1.9). Catalysed by acetyl-CoA C-acetyltransferase: QTA57_00585, QTA57_00605, QTA57_04095, QTA57_06795.
  Crotonoyl-CoA <=> (S)-3-Hydroxybutanoyl-CoA. (S)-3-Hydroxybutanoyl-CoA <=> Crotonoyl-CoA + H2O (R03026, EC 4.2.1.150, 4.2.1.17). Catalysed by short-chain-enoyl-CoA hydratase: QTA57_06260, QTA57_16235; 3-hydroxyacyl-CoA dehydrogenase / enoyl-CoA hydratase / 3-hydroxybutyryl-CoA epimerase: QTA57_00590.
  (S)-3-Hydroxybutanoyl-CoA <=> Acetoacetyl-CoA. (S)-3-Hydroxybutanoyl-CoA + NAD+ <=> Acetoacetyl-CoA + NADH + H+ (R01975, EC 1.1.1.35). Catalysed by 3-hydroxyacyl-CoA dehydrogenase / enoyl-CoA hydratase / 3-hydroxybutyryl-CoA epimerase: QTA57_00590; 3-hydroxyacyl-CoA dehydrogenase: QTA57_10040.
  3-Hydroxypropionyl-CoA <=> Propenoyl-CoA. 3-Hydroxypropionyl-CoA <=> Propenoyl-CoA + H2O (R03045, EC 4.2.1.17). Catalysed by 3-hydroxyacyl-CoA dehydrogenase / enoyl-CoA hydratase / 3-hydroxybutyryl-CoA epimerase: QTA57_00590.
  (3S)-Citramalyl-CoA <=> Acetyl-CoA + Pyruvate (R00237, EC 4.1.3.25). Catalysed by malyl-CoA/(S)-citramalyl-CoA lyase: QTA57_06920.
  Catechol <=> 2-Hydroxymuconate semialdehyde. Catechol + Oxygen <=> 2-Hydroxymuconate semialdehyde (R00816, EC 1.13.11.2). Catalysed by catechol 2,3-dioxygenase: QTA57_01690.
  4-Methylcatechol <=> 2-Hydroxy-5-methyl-cis,cis-muconic semialdehyde. 4-Methylcatechol + Oxygen <=> 2-Hydroxy-5-methyl-cis,cis-muconic semialdehyde (R05295, EC 1.13.11.2). Catalysed by catechol 2,3-dioxygenase: QTA57_01690.
  2-Oxoglutarate <=> L-Glutamate. L-Glutamate + NADP+ + H2O <=> 2-Oxoglutarate + Ammonia + NADPH + H+ (R00248, EC 1.4.1.13). Catalysed by glutamate synthase (NADPH) large chain: gltB (QTA57_05075); glutamate synthase (NADPH) small chain: QTA57_05055.
  5'-Methylthioadenosine <=> S-Methyl-5-thio-D-ribose 1-phosphate. 5'-Methylthioadenosine + Orthophosphate <=> Adenine + S-Methyl-5-thio-D-ribose 1-phosphate (R01402, EC 2.4.2.28). Catalysed by 5'-methylthioadenosine phosphorylase: QTA57_00405.
  4-Methylthio-2-oxobutanoic acid <=> L-Methionine. 4-Methylthio-2-oxobutanoic acid + L-Glutamate <=> L-Methionine + 2-Oxoglutarate (R07396, EC 2.6.1.57). Catalysed by aromatic-amino-acid transaminase: QTA57_06605.
  (5S,6S)-6-Amino-5-hydroxycyclohexa-1,3-diene-1-carboxylate <=> (1R,6S)-6-Amino-5-oxocyclohex-2-ene-1-carboxylate (R09707, EC 5.3.3.17). Catalysed by trans-2,3-dihydro-3-hydroxyanthranilate isomerase: QTA57_09680.
  5-Oxopentanoate <=> Glutarate. 5-Oxopentanoate + NAD+ + H2O <=> Glutarate + NADH + H+ (R02401, EC 1.2.1.20). Catalysed by succinate-semialdehyde dehydrogenase / glutarate-semialdehyde dehydrogenase: QTA57_02805, QTA57_15280.
  Glutarate <=> Glutaryl-CoA. Glutarate + Succinyl-CoA <=> Glutaryl-CoA + Succinate (R13035, EC 2.8.3.-). Catalysed by glutaryl-CoA transferase: QTA57_04280.
  Glutaryl-CoA <=> Crotonoyl-CoA. Glutaryl-CoA + Electron-transferring flavoprotein <=> Crotonoyl-CoA + Reduced electron-transferring flavoprotein + CO2 (R02488, EC 1.3.8.6). Catalysed by glutaryl-CoA dehydrogenase: QTA57_10045.
  Hydrogenobyrinate a,c diamide <=> Cob(II)yrinate a,c diamide. Hydrogenobyrinate a,c diamide + Cobalt ion + ATP + H2O <=> Cob(II)yrinate a,c diamide + Orthophosphate + ADP + H+ (R05227, EC 6.6.1.2). Catalysed by cobaltochelatase CobS: cobS (QTA57_17095); cobaltochelatase CobT: cobT (QTA57_17130).
  L-Serine <=> Hydroxypyruvate. L-Serine + Glyoxylate <=> Hydroxypyruvate + Glycine (R00588, EC 2.6.1.45). Catalysed by alanine-glyoxylate transaminase / serine-glyoxylate transaminase / serine-pyruvate transaminase: QTA57_07730, QTA57_08480, QTA57_09800.
  Hydroxypyruvate <=> D-Glycerate. D-Glycerate + NAD+ <=> Hydroxypyruvate + NADH + H+ (R01388, EC 1.1.1.26, 1.1.1.81). Catalysed by glyoxylate reductase: QTA57_01560; glyoxylate/hydroxypyruvate reductase: QTA57_07800.
  N6-(L-1,3-Dicarboxypropyl)-L-lysine <=> L-Lysine. N6-(L-1,3-Dicarboxypropyl)-L-lysine + NAD+ + H2O <=> L-Lysine + 2-Oxoglutarate + NADH + H+ (R00715, EC 1.5.1.7). Catalysed by saccharopine dehydrogenase (NAD+, L-lysine forming): QTA57_03865.
  2-Phosphoglycolate <=> Glycolate. 2-Phosphoglycolate + H2O <=> Glycolate + Orthophosphate (R01334, EC 3.1.3.18). Catalysed by phosphoglycolate phosphatase: QTA57_00325, QTA57_07510, QTA57_10005.
  Glycolate + Oxygen <=> Glyoxylate + Hydrogen peroxide (R00475, EC 1.1.3.15). Catalysed by glycolate dehydrogenase FAD-linked subunit: QTA57_02370; glycolate dehydrogenase iron-sulfur subunit: glcF (QTA57_02360).
  Glyoxylate + L-Glutamate <=> 2-Oxoglutarate + Glycine. Glycine + 2-Oxoglutarate <=> Glyoxylate + L-Glutamate (R00372, EC 2.6.1.44). Catalysed by alanine-glyoxylate transaminase / serine-glyoxylate transaminase / serine-pyruvate transaminase: QTA57_07730, QTA57_08480, QTA57_09800.
  Glyoxylate <=> Glycine. L-Alanine + Glyoxylate <=> Pyruvate + Glycine (R00369, EC 2.6.1.44). Catalysed by alanine-glyoxylate transaminase / serine-glyoxylate transaminase / serine-pyruvate transaminase: QTA57_07730, QTA57_08480, QTA57_09800.
  Hydroxypyruvate <=> D-Glycerate. D-Glycerate + NADP+ <=> Hydroxypyruvate + NADPH + H+ (R01392, EC 1.1.1.79, 1.1.1.81). Catalysed by glyoxylate/hydroxypyruvate reductase: QTA57_07800.
  GTP <=> 2,5-Diamino-6-(5-phospho-D-ribosylamino)pyrimidin-4(3H)-one. GTP + 4 H2O <=> Formate + 2,5-Diamino-6-(5-phospho-D-ribosylamino)pyrimidin-4(3H)-one + 2 Orthophosphate (R00425, EC 3.5.4.25). Catalysed by GTP cyclohydrolase II: ribA (QTA57_04175).
  2,5-Diamino-6-(5-phospho-D-ribosylamino)pyrimidin-4(3H)-one <=> 5-Amino-6-(5'-phosphoribosylamino)uracil. 2,5-Diamino-6-(5-phospho-D-ribosylamino)pyrimidin-4(3H)-one + H2O <=> 5-Amino-6-(5'-phosphoribosylamino)uracil + Ammonia (R03459, EC 3.5.4.26). Catalysed by diaminohydroxyphosphoribosylaminopyrimidine deaminase / 5-amino-6-(5-phosphoribosylamino)uracil reductase: ribD (QTA57_08745).
  5-Amino-6-(5'-phosphoribosylamino)uracil <=> 5-Amino-6-(5'-phospho-D-ribitylamino)uracil. 5-Amino-6-(5'-phospho-D-ribitylamino)uracil + NADP+ <=> 5-Amino-6-(5'-phosphoribosylamino)uracil + NADPH + H+ (R03458, EC 1.1.1.193). Catalysed by diaminohydroxyphosphoribosylaminopyrimidine deaminase / 5-amino-6-(5-phosphoribosylamino)uracil reductase: ribD.
  5-Amino-6-(1-D-ribitylamino)uracil + L-3,4-Dihydroxybutan-2-one 4-phosphate <=> 6,7-Dimethyl-8-(D-ribityl)lumazine. 5-Amino-6-(1-D-ribitylamino)uracil + L-3,4-Dihydroxybutan-2-one 4-phosphate <=> 6,7-Dimethyl-8-(D-ribityl)lumazine + 2 H2O + Orthophosphate (R04457, EC 2.5.1.78). Catalysed by 6,7-dimethyl-8-ribityllumazine synthase: QTA57_08785.
  6,7-Dimethyl-8-(D-ribityl)lumazine <=> Riboflavin. 2 6,7-Dimethyl-8-(D-ribityl)lumazine <=> Riboflavin + 5-Amino-6-(1-D-ribitylamino)uracil (R00066, EC 2.5.1.9). Catalysed by riboflavin synthase: QTA57_08765.
  Riboflavin <=> FMN. ATP + Riboflavin <=> ADP + FMN (R00549, EC 2.7.1.26). Catalysed by riboflavin kinase / FMN adenylyltransferase: QTA57_09100.
  FMN <=> FAD. ATP + FMN <=> Diphosphate + FAD (R00161, EC 2.7.7.2). Catalysed by riboflavin kinase / FMN adenylyltransferase: QTA57_09100.
  4-Amino-5-hydroxymethyl-2-methylpyrimidine diphosphate + 2-(2-Carboxy-4-methylthiazol-5-yl)ethyl phosphate <=> Thiamin monophosphate. 4-Amino-5-hydroxymethyl-2-methylpyrimidine diphosphate + 2-(2-Carboxy-4-methylthiazol-5-yl)ethyl phosphate <=> Thiamin monophosphate + Diphosphate + CO2 (R10712, EC 2.5.1.3). Catalysed by thiamine-phosphate pyrophosphorylase: QTA57_14555.
  Demethylmenaquinol <=> Menaquinol. Demethylmenaquinol + S-Adenosyl-L-methionine <=> Menaquinol + S-Adenosyl-L-homocysteine (R09736, EC 2.1.1.163). Catalysed by demethylmenaquinone methyltransferase / 2-methoxy-6-polyprenyl-1,4-benzoquinol methylase: ubiE.
  D-Xylulose <=> D-Xylulose 5-phosphate. ATP + D-Xylulose <=> ADP + D-Xylulose 5-phosphate (R01639, EC 2.7.1.17). Catalysed by xylulokinase: xylB (QTA57_10875).
  trans-Cinnamate <=> cis-3-(3-Carboxyethenyl)-3,5-cyclohexadiene-1,2-diol. trans-Cinnamate + Oxygen + NADH + H+ <=> cis-3-(3-Carboxyethenyl)-3,5-cyclohexadiene-1,2-diol + NAD+ (R06783, EC 1.14.12.19). Catalysed by 3-phenylpropionate/trans-cinnamate dioxygenase ferredoxin reductase component: QTA57_05915.
  trans-3-Hydroxycinnamate <=> trans-2,3-Dihydroxycinnamate. trans-3-Hydroxycinnamate + Oxygen + NADH + H+ <=> trans-2,3-Dihydroxycinnamate + H2O + NAD+ (R06787, EC 1.14.13.127). Catalysed by 3-(3-hydroxy-phenyl)propionate hydroxylase: QTA57_02620.
  Coproporphyrin III <=> Fe-coproporphyrin III. Fe-coproporphyrin III + 2 H+ <=> Coproporphyrin III + Fe2+ (R11329, EC 4.99.1.9). Catalysed by protoporphyrin/coproporphyrin ferrochelatase: hemH.
  L-Tryptophan <=> L-Formylkynurenine. L-Tryptophan + Oxygen <=> L-Formylkynurenine (R00678, EC 1.13.11.11). Catalysed by tryptophan 2,3-dioxygenase: QTA57_10030.
  3-Hydroxy-L-kynurenine <=> 3-Hydroxyanthranilate. 3-Hydroxy-L-kynurenine + H2O <=> 3-Hydroxyanthranilate + L-Alanine (R02668, EC 3.7.1.3). Catalysed by kynureninase: kynU (QTA57_10025).
  3-Hydroxyanthranilate <=> 2-Amino-3-carboxymuconate semialdehyde. 3-Hydroxyanthranilate + Oxygen <=> 2-Amino-3-carboxymuconate semialdehyde (R02665, EC 1.13.11.6). Catalysed by 3-hydroxyanthranilate 3,4-dioxygenase: QTA57_07665.
  Deamino-NAD+ <=> NAD+. ATP + Deamino-NAD+ + Ammonia <=> AMP + Diphosphate + NAD+ (R00189, EC 6.3.1.5). Catalysed by NAD+ synthase: QTA57_09255.
  Glycine <=> Iminoglycine. Glycine + Oxygen <=> Iminoglycine + Hydrogen peroxide (R07463, EC 1.4.3.19). Catalysed by glycine oxidase: QTA57_06555.
  (Z)-But-2-ene-1,2,3-tricarboxylate <=> (2S,3R)-3-Hydroxybutane-1,2,3-tricarboxylate. (2S,3R)-3-Hydroxybutane-1,2,3-tricarboxylate <=> (Z)-But-2-ene-1,2,3-tricarboxylate + H2O (R04425, EC 4.2.1.99). Catalysed by aconitate hydratase A / 2-methylisocitrate dehydratase: acnA.
  Oxaloacetate <=> Phosphoenolpyruvate. ATP + Oxaloacetate <=> ADP + Phosphoenolpyruvate + CO2 (R00341, EC 4.1.1.49). Catalysed by phosphoenolpyruvate carboxykinase (ATP): QTA57_07120.
  L-Galactose <=> L-Galactono-1,4-lactone. L-Galactose + NAD+ <=> L-Galactono-1,4-lactone + NADH + H+ (R07675, EC 1.1.1.122). Catalysed by D-threo-aldose 1-dehydrogenase: QTA57_05455.
  Oxaloacetate <=> L-Aspartate. L-Aspartate + 2-Oxoglutarate <=> Oxaloacetate + L-Glutamate (R00355, EC 2.6.1.1). Catalysed by aspartate aminotransferase: QTA57_16490.
  Glycine <=> 5-Aminolevulinate. Succinyl-CoA + Glycine <=> 5-Aminolevulinate + CoA + CO2 (R00830, EC 2.3.1.37). Catalysed by 5-aminolevulinate synthase: hemA (QTA57_12740).
  Anthraniloyl-CoA <=> 2-Methylquinolin-4-ol. Anthraniloyl-CoA + 2 Malonyl-CoA <=> 2-Methylquinolin-4-ol + 3 CO2 + 3 CoA (R12049, EC 2.3.1.-). Catalysed by acyl carrier protein: QTA57_11680, QTA57_13240, QTA57_14160.
  Indoleglycerol phosphate <=> Indole. Indoleglycerol phosphate <=> Indole + D-Glyceraldehyde 3-phosphate (R02340, EC 4.2.1.20). Catalysed by tryptophan synthase alpha chain: trpA; tryptophan synthase beta chain: trpB.
  Acetate <=> Acetyl-CoA. ATP + Acetate + CoA <=> AMP + Diphosphate + Acetyl-CoA (R00235, EC 6.2.1.1). Catalysed by acetyl-CoA synthetase: acsA (QTA57_14175).
  L-Gulonate <=> L-Gulono-1,4-lactone. L-Gulono-1,4-lactone + H2O <=> L-Gulonate (R02933, EC 3.1.1.17). Catalysed by gluconolactonase: QTA57_14075.
  5,10-Methylenetetrahydrofolate <=> 5-Methyltetrahydrofolate. 5-Methyltetrahydrofolate + NAD+ <=> 5,10-Methylenetetrahydrofolate + NADH + H+ (R07168, EC 1.5.1.54). Catalysed by methylenetetrahydrofolate reductase (NADH): metF (QTA57_02450), QTA57_13030.
  2-Dehydro-3-deoxy-D-gluconate <=> 2-Dehydro-3-deoxy-6-phospho-D-gluconate. ATP + 2-Dehydro-3-deoxy-D-gluconate <=> ADP + 2-Dehydro-3-deoxy-6-phospho-D-gluconate (R01541, EC 2.7.1.45). Catalysed by 2-dehydro-3-deoxygluconokinase: QTA57_05955.
  Thiamin monophosphate <=> Thiamine. Thiamin monophosphate + H2O <=> Thiamine + Orthophosphate (R02135, EC 3.1.3.1, 3.1.3.100). Catalysed by alkaline phosphatase: QTA57_08800; ribosome biogenesis GTPase / thiamine phosphate phosphatase: rsgA (QTA57_03300).
  Thiamine <=> Thiamin diphosphate. ATP + Thiamine <=> AMP + Thiamin diphosphate (R00619, EC 2.7.6.2). Catalysed by thiamine pyrophosphokinase: QTA57_09725.
  UDP-N-acetyl-alpha-D-glucosamine <=> UDP-2-acetamido-2,6-dideoxy-beta-L-arabino-hexos-4-ulose. UDP-N-acetyl-alpha-D-glucosamine <=> UDP-2-acetamido-2,6-dideoxy-beta-L-arabino-hexos-4-ulose + H2O (R09697, EC 4.2.1.115). Catalysed by UDP-N-acetylglucosamine 4,6-dehydratase: pseB (QTA57_15630).
  2-trans,6-trans-Farnesal <=> Farnesoic acid. 2-trans,6-trans-Farnesal + NAD+ + H2O <=> Farnesoic acid + NADH + H+ (R08146, EC 1.2.1.3). Catalysed by aldehyde dehydrogenase (NAD+): QTA57_02000, QTA57_02065, QTA57_03950, QTA57_10130.
  (S)-Malate <=> Glyoxylate. (S)-Malate + CoA <=> Acetyl-CoA + H2O + Glyoxylate (R00472, EC 2.3.3.9). Catalysed by malate synthase: QTA57_16600.
  5-Hydroxyisourate <=> 5-Hydroxy-2-oxo-4-ureido-2,5-dihydro-1H-imidazole-5-carboxylate. 5-Hydroxyisourate + H2O <=> 5-Hydroxy-2-oxo-4-ureido-2,5-dihydro-1H-imidazole-5-carboxylate (R06601, EC 3.5.2.17). Catalysed by 5-hydroxyisourate hydrolase: uraH (QTA57_13340).
  (S)-Allantoin <=> Allantoate. (S)-Allantoin + H2O <=> Allantoate (R02425, EC 3.5.2.5). Catalysed by allantoinase: QTA57_11445, puuE (QTA57_13330).
  L-Threonine <=> 2-Oxobutanoate. L-Threonine <=> 2-Oxobutanoate + Ammonia (R00996, EC 4.3.1.19). Catalysed by threonine dehydratase: QTA57_00350, ilvA, QTA57_11750, QTA57_17115.
  UDP-N-acetyl-alpha-D-glucosamine <=> UDP-N-acetyl-3-(1-carboxyvinyl)-D-glucosamine. Phosphoenolpyruvate + UDP-N-acetyl-alpha-D-glucosamine <=> UDP-N-acetyl-3-(1-carboxyvinyl)-D-glucosamine + Orthophosphate (R00660, EC 2.5.1.7). Catalysed by UDP-N-acetylglucosamine 1-carboxyvinyltransferase: murA (QTA57_11120).
  Pseudaminic acid <=> CMP-pseudaminic acid. Pseudaminic acid + CTP <=> CMP-pseudaminic acid + Diphosphate (R09843, EC 2.7.7.81). Catalysed by pseudaminic acid cytidylyltransferase: pseF (QTA57_15660).
  (2R)-3-Sulfolactate <=> 3-Sulfopyruvate. (2R)-3-Sulfolactate + NAD+ <=> 3-Sulfopyruvate + NADH + H+ (R07136, EC 1.1.1.37). Catalysed by malate dehydrogenase: mdh.
  3-Sulfopyruvate <=> Sulfoacetaldehyde. 3-Sulfopyruvate <=> Sulfoacetaldehyde + CO2 (R05774, EC 4.1.1.79). Catalysed by sulfopyruvate decarboxylase subunit alpha: comD (QTA57_06010); sulfopyruvate decarboxylase subunit beta: comE (QTA57_06015).
  L-Arginine <=> L-Ornithine + Urea. L-Arginine + H2O <=> L-Ornithine + Urea (R00551, EC 3.5.3.1). Catalysed by arginase: rocF (QTA57_14855).
  L-Aspartate 4-semialdehyde <=> L-2,4-Diaminobutanoate. L-Glutamate + L-Aspartate 4-semialdehyde <=> 2-Oxoglutarate + L-2,4-Diaminobutanoate (R06977, EC 2.6.1.76). Catalysed by L-2,4-diaminobutyrate transaminase: QTA57_15355.
  D-Fructuronate <=> D-Mannonate. D-Mannonate + NAD+ <=> D-Fructuronate + NADH + H+ (R02454, EC 1.1.1.57). Catalysed by fructuronate reductase: QTA57_01545.
  L-Aspartate <=> Iminoaspartate. L-Aspartate + NAD+ <=> Iminoaspartate + NADH + H+ (R07410, EC 1.4.1.21, 1.4.1.29). Catalysed by aspartate dehydrogenase: QTA57_07675; iminosuccinate reductase: QTA57_09785.
